AGORA 1.03 Actinobacillus pleuropneumoniae L20: Glyoxylate and dicarboxylate metabolism
Organism: Actinobacillus pleuropneumoniae L20
7 reactions and 9 genes.

1. Formate Dehydrogenase (FDH), EC 1.2.1.2
   Formate + NAD+ => CO2 + NADH  (cytosol)
   Genes: ((g.1403.peg.2076)) or ((g.1403.peg.2086)) or ((g.1403.peg.2047)) or ((g.1403.peg.2026))

2. Glyoxylate Oxidase (GLXO1)
   glyoxylate + H2O + NAD+ => 2 H+ + NADH + oxalate(2-)  (cytosol)
   Genes: g.1403.peg.1497

3. Glycerate Kinase (GLYCK2), EC 2.7.1.165, 2.7.1.31
   ATP + D-glycerate => D-Glycerate 2-phosphate + ADP + H+  (cytosol)
   Genes: g.1403.peg.65

4. Glycolate dehydrogenase (NAD) (GLYCLTDx), EC 1.1.1.26, 1.1.1.29, 1.1.1.79
   glyoxylate + H+ + NADH => glycolate + NAD+  (cytosol)
   Genes: g.1403.peg.1893

5. Glycolate Dehydrogenase (NADP) (GLYCLTDy), EC 1.1.1.79
   glyoxylate + H+ + NADPH => glycolate + NADP+  (cytosol)
   Genes: g.1403.peg.1893

6. lacaldehyde reductase (S-propane-1,2-diol forming) (LCARS), EC 1.1.1.77
   H+ + (S)-lactaldehyde + NADH <=> (S)-propane-1,2-diol + NAD+  (cytosol)
   Genes: ((g.1403.peg.647)) or ((g.1403.peg.647))

7. Phosphoglycolate Phosphatase (PGLYCP), EC 3.1.3.18
   2-phosphonatoglycolate(3-) + H2O => glycolate + phosphate  (cytosol)
   Genes: g.1403.peg.1160